Glutamate metabolism in an organism or community that the file does not name
Subsystem of ZS_bin_12_pep (JianfengLiu1/Biohydrogen_GEMs_iMeta), a genome-scale metabolic model of an organism or community that the file does not name. It holds 4 reactions and 6 genes.
The model file names no subsystems; reactions are grouped by the subsystem or pathway that their identifiers have in BiGG, VMH, KEGG or MetaCyc, so a group may be only a fragment of its pathway.

reaction | equation | compartment | EC | gene rule | PMID
GLUN: Glutaminase | L-Glutamine + H2O → L-Glutamate + Ammonium | cytosol | 1.4.1.13, 1.4.7.1, 3.5.1.2, 3.5.1.38, 4.3.3.6, 6.3.4.2, 6.3.5.2, 6.3.5.4, 6.3.5.5 | ZS_bin_12_GM000768 or ZS_bin_12_GM001480 or ZS_bin_12_GM001481 or ZS_bin_12_GM002136 | -
GLUDxi: Glutamate dehydrogenase  NAD | L-Glutamate + H2O + Nicotinamide adenine dinucleotide ⇌ 2-Oxoglutarate + H+ + Nicotinamide adenine dinucleotide - reduced + Ammonium | cytosol | 1.4.1.2, 1.4.1.3, 1.4.1.4 | ZS_bin_12_GM001565 | -
GLUSx: Glutamate synthase  NADH2 | 2-Oxoglutarate + L-Glutamine + H+ + Nicotinamide adenine dinucleotide - reduced → 2 L-Glutamate + Nicotinamide adenine dinucleotide | cytosol | 1.4.1.14 | ZS_bin_12_GM001807 or ZS_bin_12_GM002136 | -
GLUSy: Glutamate synthase (NADPH) | 2-Oxoglutarate + L-Glutamine + H+ + Nicotinamide adenine dinucleotide phosphate - reduced → 2 L-Glutamate + Nicotinamide adenine dinucleotide phosphate | cytosol | 1.4.1.13 | ZS_bin_12_GM002136 | -